400673.7 (emmamglass/PATHGENN): Tropane, piperidine and pyridine alkaloid biosynthesis
Organism: Legionella pneumophila str. Corby
3 reactions and 2 genes.
The model file names no subsystems; reactions are grouped by the subsystem or pathway that their identifiers have in BiGG, VMH, KEGG or MetaCyc, so a group may be only a fragment of its pathway.
Identifiers like lpc:LPC_1979 are KEGG genes, often of other species, which seem to stand in for this genome's matching genes.

1. Putrescine:putrescine 4-aminobutyltransferase (ammonia-forming) (rxn00015_c), EC 2.5.1.44
   2 Putrescine ⇌ Homospermidine + NH3  (cytosol)
   Genes: lpc:LPC_1979

2. Primary-Amine Oxidase (rxn02828_c), EC 1.4.3.21
   N-Methylputrescine + O2 → 1-Methylpyrrolinium + NH3 + H2O2  (cytosol)
   Genes: lpc:LPC_3213

3. Primary-Amine Oxidase (rxn04571_c), EC 1.4.3.21
   H2O + O2 + Cadaverine → 5-Aminopentanal + NH3 + H2O2  (cytosol)
   Genes: lpc:LPC_3213

Genes: lpc:LPC_1979, lpc:LPC_3213